Mycolic acid biosynthesis - Citrobacter sp. FDAARGOS_156
KEGG pathway cif00074
Organism: Citrobacter sp. FDAARGOS_156 (Prokaryotes > Bacteria > Enterobacteria > Citrobacter)
Genes are placed on KEGG's reference pathway by orthology. The organism may not use every step.
Class: Metabolism > Lipid metabolism

Reactions
Malonyl-CoA + Acyl-carrier protein => Malonyl-[acyl-carrier protein]. Malonyl-CoA + Acyl-carrier protein <=> CoA + Malonyl-[acyl-carrier protein] (R01626, EC 2.3.1.39). Catalysed by [acyl-carrier-protein] S-malonyltransferase: fabD (AL515_14675).
Apo-[acyl-carrier protein] => Acyl-carrier protein. CoA + Apo-[acyl-carrier protein] <=> Adenosine 3',5'-bisphosphate + Acyl-carrier protein (R01625, EC 2.7.8.7). Catalysed by holo-[acyl-carrier protein] synthase: acpS (AL515_17305); enterobactin synthetase component D / holo-[acyl-carrier protein] synthase: AL515_07570.

Other genes on the map
/: holo-[acyl-carrier protein] synthase [EC:6.3.2.14 2.7.8.7]
AL515_14665: acyl carrier protein [K02078]
AL515_22030: acyl carrier protein [K02078]
AL515_22035: acyl carrier protein [K02078]
